reduced_model_S9 (LewisLabUCSD/iCHO3K): FATTY ACID METABOLISM (part 5 of 7)
Organism: an organism or community that the file does not name
1296 reactions and 129 genes.

769. Palmitoyl Coenzyme A Hydrolase
   h2o + tridecanoyl coenzyme a -> H+ + CoA + tridecanoic acid  (cytosol)
   Genes: LOC100753222 or LOC100753824 or Acot7 or Baat or LOC100756541 or Them5 or Them4 or LOC100772859 or LOC100773433 or LOC118238884

770. Very-Long-Chain 3-Oxoacyl Coenzyme A Synthase
   H+ + nervonyl coenzyme a + malonyl coa c24h33n7o19p3s -> co2 + CoA + 3-oxo-hexacosenoyl coenzyme a  (cytosol)
   Genes: Elovl5 or Elovl1 or Elovl4 or Elovl3 or Elovl7 or LOC100763438 or Elovl2

771. Very-Long-Chain 3-Oxoacyl Coenzyme A Reductase
   H+ + NADPH + 3-oxo-hexacosenoyl coenzyme a -> NADP+ + 3(s)-hydroxy-hexacosenoyl coenzyme a  (cytosol)
   Genes: Hsd17b12

772. Very-Long-Chain (3R)-3-Hydroxyacyl Coenzyme A Dehydratase
   3(s)-hydroxy-hexacosenoyl coenzyme a -> h2o + trans,cis-2,17-hexacosadienoyl coenzyme a  (cytosol)
   Genes: Hacd3 or Higd2a or Hacd1 or Hacd4 or Hacd2

773. Very-Long-Chain Enoyl Coenzyme A Reductase
   H+ + NADPH + trans,cis-2,17-hexacosadienoyl coenzyme a -> NADP+ + 17z-hexacosenoyl coenzyme a  (cytosol)
   Genes: Tecr or Tecrl

774. Long-Chain-Fatty-Acid Coenzyme A Ligase
   atp c10h12n5o13p3 + CoA + 17z-hexacosenoic acid <-> amp c10h12n5o7p + diphosphate + 17z-hexacosenoyl coenzyme a  (cytosol)
   Genes: Acsl4 or Acsbg1 or Acsl3 or Acsbg2 or Slc27a2 or Acsl1 or Acsl6 or Acsl5

775. Palmitoyl Coenzyme A Hydrolase
   h2o + 17z-hexacosenoyl coenzyme a -> H+ + CoA + 17z-hexacosenoic acid  (cytosol)
   Genes: LOC100753222 or LOC100753824 or Acot7 or Baat or LOC100756541 or Them5 or Them4 or LOC100772859 or LOC100773433 or LOC118238884

776. Very-Long-Chain 3-Oxoacyl Coenzyme A Synthase
   H+ + malonyl coa c24h33n7o19p3s + 6Z,9Z-octadecadienoyl-CoA -> co2 + CoA + 3-oxo-eicosadienoyl coenzyme a  (cytosol)
   Genes: Elovl5 or Elovl1 or Elovl4 or Elovl3 or Elovl7 or LOC100763438 or Elovl2

777. Very-Long-Chain 3-Oxoacyl Coenzyme A Reductase
   H+ + NADPH + 3-oxo-eicosadienoyl coenzyme a -> NADP+ + 3(s)-hydroxy-3-oxo-eicosadienoyl coenzyme a  (cytosol)
   Genes: Hsd17b12

778. Very-Long-Chain (3R)-3-Hydroxyacyl Coenzyme A Dehydratase
   3(s)-hydroxy-3-oxo-eicosadienoyl coenzyme a -> h2o + trans,cis-2,8,11-eicosatrienoyl coenzyme a  (cytosol)
   Genes: Hacd3 or Higd2a or Hacd1 or Hacd4 or Hacd2

779. Very-Long-Chain Enoyl Coenzyme A Reductase
   H+ + NADPH + trans,cis-2,8,11-eicosatrienoyl coenzyme a -> NADP+ + 8z,11z-eicosadienoyl coenzyme a  (cytosol)
   Genes: Tecr or Tecrl

780. Long-Chain-Fatty-Acid Coenzyme A Ligase
   atp c10h12n5o13p3 + CoA + 8z,11z-eicosadienoic acid <-> amp c10h12n5o7p + diphosphate + 8z,11z-eicosadienoyl coenzyme a  (cytosol)
   Genes: Acsl4 or Acsbg1 or Acsl3 or Acsbg2 or Slc27a2 or Acsl1 or Acsl6 or Acsl5

781. Palmitoyl Coenzyme A Hydrolase
   h2o + 8z,11z-eicosadienoyl coenzyme a -> H+ + CoA + 8z,11z-eicosadienoic acid  (cytosol)
   Genes: LOC100753222 or LOC100753824 or Acot7 or Baat or LOC100756541 or Them5 or Them4 or LOC100772859 or LOC100773433 or LOC118238884

782. HMR 2365
   H+ + o2 + NADPH + 8z,11z-eicosadienoyl coenzyme a -> 2 h2o + NADP+ + 5z,8z,11z-eicosatrienoyl coenzyme a  (cytosol)
   Genes: Fads2 or Fads1 or Fads3

783. Long-Chain-Fatty-Acid Coenzyme A Ligase
   atp c10h12n5o13p3 + CoA + 5z,8z,11z-eicosatrienoic acid <-> amp c10h12n5o7p + H+ + diphosphate + 5z,8z,11z-eicosatrienoyl coenzyme a  (cytosol)
   Genes: Acsl4 or Acsbg1 or Acsl3 or Acsbg2 or Slc27a2 or Acsl1 or Acsl6 or Acsl5

784. Palmitoyl Coenzyme A Hydrolase
   h2o + 5z,8z,11z-eicosatrienoyl coenzyme a -> CoA + 5z,8z,11z-eicosatrienoic acid  (cytosol)
   Genes: LOC100753222 or LOC100753824 or Acot7 or Baat or LOC100756541 or Them5 or Them4 or LOC100772859 or LOC100773433 or LOC118238884

785. Very-Long-Chain 3-Oxoacyl Coenzyme A Synthase
   H+ + malonyl coa c24h33n7o19p3s + cis,cis-11,14-eicosadienoyl-coa -> co2 + CoA + 3-oxodocasa-cis,cis-13,16-dienoyl coenzyme a  (cytosol)
   Genes: Elovl5 or Elovl1 or Elovl4 or Elovl3 or Elovl7 or LOC100763438 or Elovl2

786. Very-Long-Chain 3-Oxoacyl Coenzyme A Reductase
   H+ + NADPH + 3-oxodocasa-cis,cis-13,16-dienoyl coenzyme a -> NADP+ + (3s)-hydroxy-docasa-cis,cis-13,16-dienoyl coenzyme a  (cytosol)
   Genes: Hsd17b12

787. Very-Long-Chain (3R)-3-Hydroxyacyl Coenzyme A Dehydratase
   (3s)-hydroxy-docasa-cis,cis-13,16-dienoyl coenzyme a -> h2o + trans,cis,cis-2,13,16-docasatrienoyl coenzyme a  (cytosol)
   Genes: Hacd3 or Higd2a or Hacd1 or Hacd4 or Hacd2

788. Very-Long-Chain Enoyl Coenzyme A Reductase
   H+ + NADPH + trans,cis,cis-2,13,16-docasatrienoyl coenzyme a -> NADP+ + 13z,16z-docosadienoyl coenzyme a  (cytosol)
   Genes: Tecr or Tecrl

789. Long-Chain-Fatty-Acid Coenzyme A Ligase
   atp c10h12n5o13p3 + CoA + 13z,16z-docosadienoic acid <-> amp c10h12n5o7p + diphosphate + 13z,16z-docosadienoyl coenzyme a  (cytosol)
   Genes: Acsl4 or Acsbg1 or Acsl3 or Acsbg2 or Slc27a2 or Acsl1 or Acsl6 or Acsl5

790. Palmitoyl Coenzyme A Hydrolase
   h2o + 13z,16z-docosadienoyl coenzyme a -> H+ + CoA + 13z,16z-docosadienoic acid  (cytosol)
   Genes: LOC100753222 or LOC100753824 or Acot7 or Baat or LOC100756541 or Them5 or Them4 or LOC100772859 or LOC100773433 or LOC118238884

791. b-ketoacyl synthetase (palmitate, n-C16:0), EC 2.3.1.41, 2.3.1.85
   20 H+ + 14 NADPH + acetyl-coa + 7 malonyl coa c24h33n7o19p3s -> 6 h2o + 7 co2 + 14 NADP+ + 8 CoA + hexadecanoate (n-c16:0)  (cytosol)
   Genes: Fasn or (Fasn and LOC100763438) or Elovl5 or Elovl2

792. C160 fatty acid activation
   atp c10h12n5o13p3 + CoA + hexadecanoate (n-c16:0) -> amp c10h12n5o7p + diphosphate + palmitoyl-coa (n-c16:0coa)  (cytosol)
   Genes: Acsl1 or Acsl3 or Acsbg1 or Acsl4 or Acsl6 or LOC100772169 or Acsbg2 or Acsl5 or LOC100773414 or Slc27a3

793. acyl-CoA thioesterase (C16:0)
   h2o + palmitoyl-coa (n-c16:0coa) -> H+ + CoA + hexadecanoate (n-c16:0)  (cytosol)
   Genes: Acot7 or Acot11 or Acot13 or Acot12 or Them4

794. palmitoyl-CoA desaturase (n-C16:0CoA -> n-C16:1CoA)
   H+ + NADH + o2 + palmitoyl-coa (n-c16:0coa) -> 2 h2o + NAD+ + hexadec-2-enoyl-CoA  (cytosol)
   Genes: LOC100750890

795. fatty-acid--CoA ligase (hexadecenoate)
   atp c10h12n5o13p3 + CoA + hexadecenoate (n-c16:1) <-> amp c10h12n5o7p + diphosphate + hexadec-2-enoyl-CoA  (cytosol)
   Genes: Acsl1 or Acsl3 or Acsbg1 or Acsl4 or Acsl6 or LOC100772169 or Acsbg2 or Acsl5 or LOC100773414 or Slc27a3

796. acyl-CoA thioesterase (C16:1)
   h2o + hexadec-2-enoyl-CoA -> H+ + CoA + hexadecenoate (n-c16:1)  (cytosol)
   Genes: Acot7 or Acot11 or Acot13 or LOC100773433

797. EC:6.2.1.3
   atp c10h12n5o13p3 + CoA + hexadecenoate (n-c16:1) -> amp c10h12n5o7p + diphosphate + trans-hexadec-2-enoyl-coa  (cytosol)
   Genes: Acsl4 or Acsl3 or Acsbg2 or Slc27a2 or Acsl1 or Acsl6 or Acsl5

798. RE3241
   H+ + hexadec-2-enoyl-CoA + malonyl coa c24h33n7o19p3s -> co2 + CoA + 3-oxo-(9Z)-octadecenoyl-CoA  (cytosol)
   Genes: Elovl4 or LOC100763438 or Elovl5 or Elovl2

799. RE3242
   H+ + NADPH + 3-oxo-(9Z)-octadecenoyl-CoA <-> NADP+ + (S)-3-hyroxy-(9Z)-octadecenoyl-CoA  (cytosol)

800. RE3243
   (S)-3-hyroxy-(9Z)-octadecenoyl-CoA <-> h2o + (2E,9Z)-octadecadienoyl-CoA(4-)  (cytosol)

801. RE3244
   H+ + NADPH + (2E,9Z)-octadecadienoyl-CoA(4-) <-> NADP+ + octadecenoyl-coa (n-c18:1coa)  (cytosol)

802. HMR 2359
   H+ + o2 + NADPH + octadecenoyl-coa (n-c18:1coa) -> 2 h2o + NADP+ + 6Z,9Z-octadecadienoyl-CoA  (cytosol)
   Genes: Fads2 or Fads1 or Fads3

803. acyl-CoA thioesterase (C18:22)
   h2o + 6Z,9Z-octadecadienoyl-CoA -> H+ + CoA + linoelaidic acid (all trans c18:2)  (cytosol)
   Genes: Acot7 or Acot11 or Acot13 or LOC100773433

804. fatty-acid--CoA ligase
   atp c10h12n5o13p3 + CoA + linoelaidic acid (all trans c18:2) -> amp c10h12n5o7p + diphosphate + 6Z,9Z-octadecadienoyl-CoA  (cytosol)
   Genes: Acsl1 or Acsl3 or Acsbg1 or Acsl4 or Acsl6 or LOC100772169 or Acsbg2 or Acsl5 or LOC100773414 or Slc27a3

805. RE3224
   H+ + octadecenoyl-coa (n-c18:1coa) + malonyl coa c24h33n7o19p3s -> co2 + CoA + (11Z)-3-oxoicosa-11-enoyl-CoA  (cytosol)
   Genes: Elovl4 or LOC100763438 or Elovl5 or Elovl2

806. RE3227
   H+ + NADPH + (11Z)-3-oxoicosa-11-enoyl-CoA <-> NADP+ + 3(s)-hydroxy-11-cis-eicosenoyl-coa  (cytosol)

807. RE3228
   3(s)-hydroxy-11-cis-eicosenoyl-coa <-> h2o + trans,cis-2,11-eicosadienoyl-coa  (cytosol)

808. RE3229
   H+ + NADPH + trans,cis-2,11-eicosadienoyl-coa <-> NADP+ + 11-cis-eicosenoyl-coa  (cytosol)

809. Long-Chain-Fatty-Acid Coenzyme A Ligase
   atp c10h12n5o13p3 + CoA + 11-cis-eicosenoate <-> amp c10h12n5o7p + diphosphate + 11-cis-eicosenoyl-coa  (cytosol)
   Genes: Acsl4 or Acsbg1 or Acsl3 or Acsbg2 or Slc27a2 or Acsl1 or Acsl6 or Acsl5

810. RE3225
   H+ + malonyl coa c24h33n7o19p3s + 11-cis-eicosenoyl-coa -> co2 + CoA + 3-oxo-13cis-docosenoyl-coa  (cytosol)
   Genes: Elovl4 or LOC100763438 or Elovl5 or Elovl2

811. RE3230
   H+ + NADPH + 3-oxo-13cis-docosenoyl-coa <-> NADP+ + 3(s)-hydroxy-13cis-docosenoyl-coa  (cytosol)

812. RE3231
   3(s)-hydroxy-13cis-docosenoyl-coa <-> h2o + trans,cis-2,13-docosadienoyl-coa  (cytosol)

813. RE3232
   H+ + NADPH + trans,cis-2,13-docosadienoyl-coa <-> NADP+ + Docosenoyl-CoA  (cytosol)

814. RE3226
   H+ + Docosenoyl-CoA + malonyl coa c24h33n7o19p3s -> co2 + CoA + 3-oxo-cis-15-tetracosaenoyl-coa  (cytosol)
   Genes: Elovl4 or LOC100763438 or Elovl5 or Elovl2

815. RE3234
   H+ + NADPH + 3-oxo-cis-15-tetracosaenoyl-coa <-> NADP+ + 3(s)-hydroxy-cis-15-tetracosaenoyl-coa  (cytosol)

816. RE3235
   3(s)-hydroxy-cis-15-tetracosaenoyl-coa <-> h2o + trans,cis-2,15-tetracosadienoyl-coa  (cytosol)

817. RE3236
   H+ + NADPH + trans,cis-2,15-tetracosadienoyl-coa <-> NADP+ + nervonyl coenzyme a  (cytosol)

818. acyl-coenzyme A thioesterase (n-C24:1CoA)
   h2o + nervonyl coenzyme a -> H+ + CoA + nervonic acid  (cytosol)
   Genes: Acot7 or Acot11 or Acot13 or LOC100773433

819. fatty-acid--CoA ligase
   atp c10h12n5o13p3 + CoA + nervonic acid -> amp c10h12n5o7p + diphosphate + nervonyl coenzyme a  (cytosol)
   Genes: Slc27a1 or Slc27a2 or Slc27a3 or Slc27a4 or Slc27a5 or Slc27a6

820. acyl-coenzyme A thioesterase (n-C22:1CoA)
   h2o + Docosenoyl-CoA <-> H+ + CoA + 13z)-13-docosenoic acid  (cytosol)
   Genes: Acot7 or Acot11 or Acot13 or LOC100773433

821. fatty-acid--CoA ligase (n-C22:1)
   atp c10h12n5o13p3 + CoA + 13z)-13-docosenoic acid -> amp c10h12n5o7p + diphosphate + Docosenoyl-CoA  (cytosol)
   Genes: Acsl4 or Acsbg1 or Acsl3 or Acsbg2 or Slc27a2 or Acsl1 or Acsl6 or Acsl5

822. RE3238
   h2o + 11-cis-eicosenoyl-coa <-> H+ + CoA + 11-cis-eicosenoate  (cytosol)

823. Stearoyl Coenzyme A 9-Desaturase
   H+ + o2 + NADPH + palmitoyl-coa (n-c16:0coa) -> 2 h2o + NADP+ + 7z-hexadecenoyl coenzyme a  (cytosol)
   Genes: LOC100750890 or Scd5

824. Long-Chain-Fatty-Acid Coenzyme A Ligase
   atp c10h12n5o13p3 + CoA + 7z-hexadecenoic acid <-> amp c10h12n5o7p + diphosphate + 7z-hexadecenoyl coenzyme a  (cytosol)
   Genes: Acsl4 or Acsbg1 or Acsl3 or Acsbg2 or Slc27a2 or Acsl1 or Acsl6 or Acsl5

825. Palmitoyl Coenzyme A Hydrolase
   h2o + 7z-hexadecenoyl coenzyme a -> H+ + CoA + 7z-hexadecenoic acid  (cytosol)
   Genes: LOC100753222 or LOC100753824 or Acot7 or Baat or LOC100756541 or Them5 or Them4 or LOC100772859 or LOC100773433 or LOC118238884

826. Malonyl-CoA-ACP transacylase, EC 2.3.1.-, 2.3.1.0, 2.3.1.39
   acyl carrier protein + malonyl coa c24h33n7o19p3s <-> CoA + malonyl-[acyl-carrier protein]  (cytosol)
   Genes: Fasn

827. Fatty-Acid Synthase
   H+ + malonyl-[acyl-carrier protein] + propanoyl-acp -> co2 + acyl carrier protein + 3-oxopentanoyl-acp  (cytosol)
   Genes: Fasn

828. Fatty-Acid Synthase
   propanoyl-coa + acyl carrier protein -> CoA + propanoyl-acp  (cytosol)
   Genes: Fasn

829. Fatty-Acid Synthase
   H+ + NADPH + 3-oxopentanoyl-acp -> NADP+ + 3-hydroxypentanoyl-acp  (cytosol)
   Genes: Fasn

830. Fatty-Acid Synthase
   3-hydroxypentanoyl-acp -> h2o + (2e)-pentenoyl-acp  (cytosol)
   Genes: Fasn

831. Fatty-Acid Synthase
   H+ + NADPH + (2e)-pentenoyl-acp -> NADP+ + pentanoyl-acp  (cytosol)
   Genes: Fasn

832. Fatty-Acid Synthase
   H+ + malonyl-[acyl-carrier protein] + pentanoyl-acp -> co2 + acyl carrier protein + 3-oxoheptanoyl-acp  (cytosol)
   Genes: Fasn

833. Fatty-Acid Synthase
   H+ + NADPH + 3-oxoheptanoyl-acp -> NADP+ + 3-hydroxyheptanoyl-acp  (cytosol)
   Genes: Fasn

834. Fatty-Acid Synthase
   3-hydroxyheptanoyl-acp -> h2o + (2e)-heptenoyl-acp  (cytosol)
   Genes: Fasn

835. Fatty-Acid Synthase
   H+ + NADPH + (2e)-heptenoyl-acp -> NADP+ + heptanoyl-acp  (cytosol)
   Genes: Fasn

836. Fatty-Acid Synthase
   H+ + malonyl-[acyl-carrier protein] + heptanoyl-acp -> co2 + acyl carrier protein + 3-oxononanoyl-acp  (cytosol)
   Genes: Fasn

837. Fatty-Acid Synthase
   H+ + NADPH + 3-oxononanoyl-acp -> NADP+ + 3-hydroxynonanoyl-acp  (cytosol)
   Genes: Fasn

838. Fatty-Acid Synthase
   3-hydroxynonanoyl-acp -> h2o + (2e)-nonenoyl-acp  (cytosol)
   Genes: Fasn

839. Fatty-Acid Synthase
   H+ + NADPH + (2e)-nonenoyl-acp -> NADP+ + nonanoyl-acp  (cytosol)
   Genes: Fasn

840. Fatty-Acid Synthase
   H+ + malonyl-[acyl-carrier protein] + nonanoyl-acp -> co2 + acyl carrier protein + 3-oxoundecanoyl-acp  (cytosol)
   Genes: Fasn

841. Fatty-Acid Synthase
   H+ + NADPH + 3-oxoundecanoyl-acp -> NADP+ + 3-hydroxyundecanoyl-acp  (cytosol)
   Genes: Fasn

842. Fatty-Acid Synthase
   3-hydroxyundecanoyl-acp -> h2o + (2e)-undecenoyl-acp  (cytosol)
   Genes: Fasn

843. Fatty-Acid Synthase
   H+ + NADPH + (2e)-undecenoyl-acp -> NADP+ + undecanoyl-acp  (cytosol)
   Genes: Fasn

844. Fatty-Acid Synthase
   H+ + malonyl-[acyl-carrier protein] + undecanoyl-acp -> co2 + acyl carrier protein + 3-oxotridecanoyl-acp  (cytosol)
   Genes: Fasn

845. Fatty-Acid Synthase
   H+ + NADPH + 3-oxotridecanoyl-acp -> NADP+ + 3-hydroxytridecanoyl-acp  (cytosol)
   Genes: Fasn

846. Fatty-Acid Synthase
   3-hydroxytridecanoyl-acp -> h2o + (2e)-tridecenoyl-acp  (cytosol)
   Genes: Fasn

847. Fatty-Acid Synthase
   H+ + NADPH + (2e)-tridecenoyl-acp -> NADP+ + tridecanoyl-acp  (cytosol)
   Genes: Fasn

848. Oleoyl-[Acyl-Carrier-Protein] Hydrolase
   h2o + tridecanoyl-acp -> tridecanoic acid + acyl carrier protein  (cytosol)
   Genes: Olah or Fasn

849. Fatty-Acid Synthase
   H+ + malonyl-[acyl-carrier protein] + tridecanoyl-acp -> co2 + acyl carrier protein + 3-oxopentadecanoyl-acp  (cytosol)
   Genes: Fasn

850. Fatty-Acid Synthase
   H+ + NADPH + 3-oxopentadecanoyl-acp -> NADP+ + 3-hydroxypentadecanoyl-acp  (cytosol)
   Genes: Fasn

851. Fatty-Acid Synthase
   3-hydroxypentadecanoyl-acp -> h2o + (2e)-pentadecenoyl-acp  (cytosol)
   Genes: Fasn

852. Fatty-Acid Synthase
   H+ + NADPH + (2e)-pentadecenoyl-acp -> NADP+ + pentadecanoyl-acp  (cytosol)
   Genes: Fasn

853. Oleoyl-[Acyl-Carrier-Protein] Hydrolase
   h2o + pentadecanoyl-acp -> pentadecanoate c150 c15h29o2 + acyl carrier protein  (cytosol)
   Genes: Olah or Fasn

854. fatty-acid--CoA ligase
   atp c10h12n5o13p3 + CoA + pentadecanoate c150 c15h29o2 -> amp c10h12n5o7p + diphosphate + pentadecanoyl coenzyme a  (cytosol)
   Genes: Acsl3

855. Palmitoyl Coenzyme A Hydrolase
   h2o + pentadecanoyl coenzyme a -> H+ + CoA + pentadecanoate c150 c15h29o2  (cytosol)
   Genes: LOC100753222 or LOC100753824 or Acot7 or Baat or LOC100756541 or Them5 or Them4 or LOC100772859 or LOC100773433 or LOC118238884

856. Fatty-Acid Synthase
   H+ + malonyl-[acyl-carrier protein] + pentadecanoyl-acp -> co2 + acyl carrier protein + 3-oxoheptadecanoyl-acp  (cytosol)
   Genes: Fasn

857. Fatty-Acid Synthase
   H+ + NADPH + 3-oxoheptadecanoyl-acp -> NADP+ + 3-hydroxyheptadecanoyl-acp  (cytosol)
   Genes: Fasn

858. Fatty-Acid Synthase
   3-hydroxyheptadecanoyl-acp -> h2o + (2e)-heptadecenoyl-acp  (cytosol)
   Genes: Fasn

859. Fatty-Acid Synthase
   H+ + NADPH + (2e)-heptadecenoyl-acp -> NADP+ + heptadecanoyl-acp  (cytosol)
   Genes: Fasn

860. Oleoyl-[Acyl-Carrier-Protein] Hydrolase
   h2o + heptadecanoyl-acp -> heptadecanoate c170 c17h33o2 + acyl carrier protein  (cytosol)
   Genes: Olah or Fasn

861. fatty-acid--CoA ligase
   atp c10h12n5o13p3 + CoA + heptadecanoate c170 c17h33o2 -> amp c10h12n5o7p + diphosphate + heptadecanoyl coa  (cytosol)
   Genes: Acsl1 or Acsl3 or Acsbg1 or Acsl4 or Acsl6 or LOC100772169 or Acsbg2 or Acsl5 or LOC100773414 or Slc27a3

862. Palmitoyl Coenzyme A Hydrolase
   h2o + heptadecanoyl coa -> H+ + CoA + heptadecanoate c170 c17h33o2  (cytosol)
   Genes: LOC100753222 or LOC100753824 or Acot7 or Baat or LOC100756541 or Them5 or Them4 or LOC100772859 or LOC100773433 or LOC118238884

863. RE3103
   H+ + gamma-linolenoyl-coa + malonyl coa c24h33n7o19p3s -> co2 + CoA + 3-oxo-dihomo-gama-linolenoyl-coa  (cytosol)
   Genes: Elovl4 or LOC100763438 or Elovl5 or Elovl2

864. RE3161
   H+ + linoleic coenzyme a + malonyl coa c24h33n7o19p3s -> co2 + CoA + 3-oxoeicosa-cis,cis-11,14-dienoyl-coa  (cytosol)
   Genes: Elovl4 or LOC100763438 or Elovl5 or Elovl2

865. RE3162
   H+ + NADPH + 3-oxoeicosa-cis,cis-11,14-dienoyl-coa <-> NADP+ + (3s)-hydroxy-eicosa-cis,cis-11,14-dienoyl coenzyme a  (cytosol)

866. RE3163
   (3s)-hydroxy-eicosa-cis,cis-11,14-dienoyl coenzyme a <-> h2o + trans,cis,cis-2,11,14-eicosatrienoyl-coa  (cytosol)

867. Hydrolysis of Trans, Cis, Cis-2, 11, 14-Eicosatrienoyl Coenzyme A to Trans, Cis, Cis-2, 11, 14-Eicosatrienoic Acid
   h2o + trans,cis,cis-2,11,14-eicosatrienoyl-coa -> H+ + CoA + trans,cis,cis-2,11,14-eicosatrienoic acid  (cytosol)
   Genes: LOC100753824 or Acot7 or Acot11 or Acot13

868. RE3165
   H+ + dihomo-gamma-linolenyl coenzyme a + malonyl coa c24h33n7o19p3s -> co2 + CoA + 3-oxo-docosa-cis,cis,cis-10,13,16-trienoyl-coa  (cytosol)
   Genes: Elovl4 or LOC100763438 or Elovl5 or Elovl2

869. RE3166
   H+ + NADPH + 3-oxo-docosa-cis,cis,cis-10,13,16-trienoyl-coa <-> NADP+ + 3(s)-hydroxy-10,13,16-all-cis-docosatrienoyl-coa  (cytosol)

870. RE3167
   3(s)-hydroxy-10,13,16-all-cis-docosatrienoyl-coa <-> h2o + trans,cis,cis,cis-2,10,13,16-docosatetraenoyl-coa  (cytosol)

871. RE3168
   H+ + NADPH + trans,cis,cis,cis-2,10,13,16-docosatetraenoyl-coa <-> NADP+ + cis,cis,cis-10,13,16-docosatrienoyl-coa  (cytosol)

872. Long-Chain-Fatty-Acid Coenzyme A Ligase
   atp c10h12n5o13p3 + CoA + 10z,13z,16z-docosatriynoic acid <-> amp c10h12n5o7p + diphosphate + cis,cis,cis-10,13,16-docosatrienoyl-coa  (cytosol)
   Genes: Acsl4 or Acsbg1 or Acsl3 or Acsbg2 or Slc27a2 or Acsl1 or Acsl6 or Acsl5

873. Palmitoyl Coenzyme A Hydrolase
   h2o + cis,cis,cis-10,13,16-docosatrienoyl-coa -> H+ + CoA + 10z,13z,16z-docosatriynoic acid  (cytosol)
   Genes: LOC100753222 or LOC100753824 or Acot7 or Baat or LOC100756541 or Them5 or Them4 or LOC100772859 or LOC100773433 or LOC118238884

874. GapFill-R03778
   acetyl-coa + octenoyl coenzyme a <-> CoA + 3-oxodecanoyl-coa  (cytosol)
   Genes: Hadhb or Scp2

875. GapFill-R04743
   NAD+ + (s)-3-hydroxydecanoyl-coa <-> H+ + NADH + 3-oxodecanoyl-coa  (cytosol)
   Genes: Ehhadh or Hadha or Hadh

876. acyl-CoA dehydrogenase (n-9,C18:1)
   FAD + 9-octadecenoyl-coa; cis-9-octadecenoyl-coa -> FADH2 + (2E,9Z)-octadecadienoyl-CoA(4-)  (mitochondrion)
   Genes: Acadl or Acadvl or Acad9

877. acyl-CoA dehydrogenase (n-3,C18:3)
   FAD -> FADH2  (mitochondrion)
   Genes: Acadl or Acadvl or Acad9

878. acyl-CoA oxidase (n-3,C20:4)
   o2 + eicosatetranoyl-coa; (8z,11z,14z,17z)-eicosatetraenoyl-coa -> hydrogen peroxide + eicosa-2e,8z,11z,14z,17z-pentaenoyl-coa  (peroxisome)
   Genes: Acox1

879. 3-hydroxyacyl-CoA dehydratase (n-3,C20:4)
   h2o + eicosa-2e,8z,11z,14z,17z-pentaenoyl-coa <-> 3(s)-hydroxy-all-cis-8,11,14,17-eicosatetraenoyl-coa  (peroxisome)
   Genes: Hsd17b4 or Ehhadh

880. 3-hydroxyacyl-CoA dehydrogenase (n-3,C20:4)
   NAD+ + 3(s)-hydroxy-all-cis-8,11,14,17-eicosatetraenoyl-coa -> H+ + NADH + 3-oxo-eicosa-8,11,14,17-all-cis-tetraenoyl-coa  (peroxisome)
   Genes: Hsd17b4 or Ehhadh

881. acetyl-CoA C-acyltransferase (n-3,C20:4)
   CoA + 3-oxo-eicosa-8,11,14,17-all-cis-tetraenoyl-coa -> acetyl-coa + stearidonyl coenzyme a  (peroxisome)
   Genes: LOC100754813 or LOC100753943

882. peroxisomal acyl-CoA thioesterase (C18:4)
   h2o + stearidonyl coenzyme a -> H+ + CoA + stearidonic acid c18:4, n-3  (peroxisome)
   Genes: Them5 or LOC100773433

883. fatty-acid--CoA ligase (n-C18:4)
   CoA + atp c10h12n5o13p3 + stearidonic acid c18:4, n-3 -> diphosphate + amp c10h12n5o7p + stearidonyl coenzyme a  (peroxisome)
   Genes: Acsl1 or Acsl3 or Acsl4 or Acsl5 or Acsl6 or Acsbg1 or Acsbg2 or LOC100773414

884. Beta Oxidation of Long Chain Fatty Acid
   5 h2o + o2 + 5 CoA + 5 NAD+ + stearidonyl coenzyme a -> hydrogen peroxide + 5 H+ + 5 acetyl-coa + 5 NADH + octanoyl-coa (n-c8:0coa)  (peroxisome)
   Genes: (Acox1 and Hsd17b4 and LOC100754813) or (LOC100754813 and Acox1 and Ehhadh) or (Acox1 and LOC100754813 and Ehhadh) or (Hsd17b4 and LOC100754813 and Acox1)

885. acyl-CoA oxidase (n-6,C24:4)
   o2 + tetracosatetraenoyl coenzyme a -> hydrogen peroxide + 2-trans-9,12,15,18-all-cis-tetracosapentaenoyl-coa  (peroxisome)
   Genes: Acox1

886. 3-hydroxyacyl-CoA dehydratase (n-6,C24:4)
   h2o + 2-trans-9,12,15,18-all-cis-tetracosapentaenoyl-coa <-> 3(s)-hydroxy-tetracosa-12,15,18,21-all-cis-tetraenoyl-coa  (peroxisome)
   Genes: Hsd17b4 or Ehhadh

887. 3-hydroxyacyl-CoA dehydrogenase (n-6,C24:4)
   NAD+ + 3(s)-hydroxy-tetracosa-12,15,18,21-all-cis-tetraenoyl-coa -> H+ + NADH + 3-oxo-tetracosa-9,12,15,18-all-cis-tetraenoyl-coa  (peroxisome)
   Genes: Hsd17b4 or Ehhadh

888. acetyl-CoA C-acyltransferase (n-6,C24:4)
   CoA + 3-oxo-tetracosa-9,12,15,18-all-cis-tetraenoyl-coa -> acetyl-coa + adrenyl coenzyme a  (peroxisome)
   Genes: LOC100754813 or LOC100753943

889. acyl-CoA oxidase (n-6,C24:5)
   o2 + tetracosapentaenoyl coenzyme a, n-6 -> hydrogen peroxide + (6Z,9Z,12Z,15Z)-tetracosahexaenoyl-CoA  (peroxisome)
   Genes: Acox1

890. 3-hydroxyacyl-CoA dehydratase (n-6,C24:5)
   h2o + (6Z,9Z,12Z,15Z)-tetracosahexaenoyl-CoA <-> (S)-3-hydroxy-(6Z,9Z,12Z,15Z,18Z)-tetracosapentaenoyl-CoA  (peroxisome)
   Genes: Hsd17b4 or Ehhadh

891. 3-hydroxyacyl-CoA dehydrogenase (n-6,C24:5)
   NAD+ + (S)-3-hydroxy-(6Z,9Z,12Z,15Z,18Z)-tetracosapentaenoyl-CoA -> H+ + NADH + (6Z,9Z,12Z,15Z,18Z)-3-oxotetracosapentaenoyl-CoA(4-)  (peroxisome)
   Genes: Hsd17b4 or Ehhadh

892. acetyl-CoA C-acyltransferase (n-6,C24:5)
   CoA + (6Z,9Z,12Z,15Z,18Z)-3-oxotetracosapentaenoyl-CoA(4-) -> acetyl-coa + docosa-4,7,10,13,16-pentaenoyl coenzyme a  (peroxisome)
   Genes: LOC100754813 or LOC100753943

893. acyl-CoA oxidase (n-3,C24:6)
   o2 + tetracosahexaenoyl coenzyme a -> hydrogen peroxide + coa molecule that has a modified version of the same 24-carbon fatty acid, with a hydroxyl group added at the third carbon position  (peroxisome)
   Genes: Acox1

894. 3-hydroxyacyl-CoA dehydratase (n-3,C24:6)
   h2o + coa molecule that has a modified version of the same 24-carbon fatty acid, with a hydroxyl group added at the third carbon position <-> (3s)-hydroxy-tetracosa-6,9,12,15,18,21-all-cis-hexaenoyl coenzyme a  (peroxisome)
   Genes: Hsd17b4 or Ehhadh

895. 3-hydroxyacyl-CoA dehydrogenase (n-3,C24:6)
   NAD+ + (3s)-hydroxy-tetracosa-6,9,12,15,18,21-all-cis-hexaenoyl coenzyme a -> H+ + NADH + 3-oxo-(6Z,9Z,12Z,15Z,18Z,21Z)-tetracosahexaenoyl-CoA  (peroxisome)
   Genes: Hsd17b4 or Ehhadh

896. acetyl-CoA C-acyltransferase (n-3,C24:6)
   CoA + 3-oxo-(6Z,9Z,12Z,15Z,18Z,21Z)-tetracosahexaenoyl-CoA -> acetyl-coa + cervonyl coenzyme a  (peroxisome)
   Genes: LOC100754813 or LOC100753943

897. acyl-CoA oxidase (n-3,C22:6)
   o2 + cervonyl coenzyme a -> hydrogen peroxide + (2E,4Z,7Z,10Z,13Z,16Z,19Z)-docosaheptaenoyl-coenzyme A  (peroxisome)
   Genes: Acox1

898. 3-hydroxyacyl-CoA dehydratase (n-3,C22:6)
   h2o + (2E,4Z,7Z,10Z,13Z,16Z,19Z)-docosaheptaenoyl-coenzyme A <-> 3(s)-hydroxy-docosa-7,10,13,16-all-cis-tetraenoyl-coa  (peroxisome)
   Genes: Hsd17b4 or Ehhadh

899. 3-hydroxyacyl-CoA dehydrogenase (n-3,C22:6)
   NAD+ + 3(s)-hydroxy-docosa-7,10,13,16-all-cis-tetraenoyl-coa -> H+ + NADH + (7Z,10Z,13Z,16Z)-3-oxodocosatetraenoyl-CoA(4-)  (peroxisome)
   Genes: Hsd17b4 or Ehhadh

900. acetyl-CoA C-acyltransferase (n-3,C22:6)
   CoA + (7Z,10Z,13Z,16Z)-3-oxodocosatetraenoyl-CoA(4-) -> acetyl-coa + timnodonyl coenzyme a  (peroxisome)
   Genes: LOC100754813 or LOC100753943

901. acyl-CoA oxidase (n-3,C20:5)
   o2 + timnodonyl coenzyme a -> hydrogen peroxide + (2Z,5Z,8Z,11Z,14Z,17Z)-eicosahexaenoyl-CoA  (peroxisome)
   Genes: Acox1

902. 3-hydroxyacyl-CoA dehydratase (n-3,C20:5)
   h2o + (2Z,5Z,8Z,11Z,14Z,17Z)-eicosahexaenoyl-CoA <-> (S)-3-hyroxy-(5Z,8Z,11Z,14Z,17Z)-eicosapentaenoyl-CoA  (peroxisome)
   Genes: Hsd17b4 or Ehhadh

903. 3-hydroxyacyl-CoA dehydrogenase (n-3,C20:5)
   NAD+ + (S)-3-hyroxy-(5Z,8Z,11Z,14Z,17Z)-eicosapentaenoyl-CoA -> H+ + NADH + 3-oxo-(5Z,8Z,11Z,14Z,17Z)-eicosapentaenoyl-CoA  (peroxisome)
   Genes: Hsd17b4 or Ehhadh

904. acetyl-CoA C-acyltransferase (n-3,C20:5)
   CoA + 3-oxo-(5Z,8Z,11Z,14Z,17Z)-eicosapentaenoyl-CoA -> acetyl-coa + (3z,6z,9z,12z,15z)-octadecapentaenoyl-coa (c18:5 fatty acyl-coa, derived from c20:5)  (peroxisome)
   Genes: LOC100754813 or LOC100753943

905. Dodecenoyl-CoA isomerase (n-3,C18:5)
   (2Z,6Z,9Z,12Z,15Z)-octadecapentenoyl-CoA <-> (3z,6z,9z,12z,15z)-octadecapentaenoyl-coa (c18:5 fatty acyl-coa, derived from c20:5)  (peroxisome)
   Genes: Eci2 or Ehhadh

906. Beta oxidation of fatty acid
   h2o + CoA + NAD+ + (3z,6z,9z,12z,15z)-octadecapentaenoyl-coa (c18:5 fatty acyl-coa, derived from c20:5) -> H+ + acetyl-coa + NADH + (4Z,7Z,10Z,13Z)-hexadecatetraenoyl-CoA  (peroxisome)
   Genes: Hsd17b4 or (Ehhadh and Scp2) or LOC100753943 or LOC100754813

907. Beta Oxidation of Long Chain Fatty Acid
   h2o + CoA + NAD+ + timnodonyl coenzyme a -> H+ + acetyl-coa + NADH + stearidonyl coenzyme a  (peroxisome)
   Genes: (Hsd17b4 or Ehhadh) and (Scp2 or LOC100753943 or LOC100754813)

908. acyl-CoA oxidase (n-C26:0)
   o2 + hexacosanoyl coa n c260coa c47h82n7o17p3s -> hydrogen peroxide + trans-2,3-dehydrohexacosanoyl-coa  (peroxisome)
   Genes: Acox1

909. 3-hydroxyacyl-CoA dehydratase (n-C26:0)
   h2o + trans-2,3-dehydrohexacosanoyl-coa <-> 3-hydroxyhexacosanoyl coa  (peroxisome)
   Genes: Hsd17b4 or Ehhadh

910. acetyl-CoA C-acyltransferase (n-C26:0)
   CoA + 3-hydroxyhexacosanoyl coa -> acetyl-coa + Lignoceroyl coenzyme A  (peroxisome)
   Genes: LOC100754813 or LOC100753943

911. acyl-CoA oxidase (n-C24:0)
   o2 + Lignoceroyl coenzyme A -> hydrogen peroxide + (2e)-tetracosenoyl-coa  (peroxisome)
   Genes: Acox1

912. 3-hydroxyacyl-CoA dehydratase (n-C24:0)
   h2o + (2e)-tetracosenoyl-coa <-> 3-hydroxytetracosanoyl-coa  (peroxisome)
   Genes: Hsd17b4 or Ehhadh

913. 3-hydroxyacyl-CoA dehydrogenase (n-C24:0)
   NAD+ + 3-hydroxytetracosanoyl-coa -> H+ + NADH + 3-oxotetracosanoyl-coa  (peroxisome)
   Genes: Hsd17b4 or Ehhadh

914. acetyl-CoA C-acyltransferase (n-C24:0)
   CoA + 3-oxotetracosanoyl-coa -> acetyl-coa + docosanoyl coenzyme a  (peroxisome)
   Genes: LOC100754813 or LOC100753943

915. acyl-CoA oxidase (n-C22:0)
   o2 + docosanoyl coenzyme a -> hydrogen peroxide + (2e)-docosenoyl coenzyme a  (peroxisome)
   Genes: Acox1

916. 3-hydroxyacyl-CoA dehydratase (n-C22:0)
   h2o + (2e)-docosenoyl coenzyme a <-> 3-hydroxydocosanoyl-coa (4-)  (peroxisome)
   Genes: Hsd17b4 or Ehhadh

917. 3-hydroxyacyl-CoA dehydrogenase (n-C22:0)
   NAD+ + 3-hydroxydocosanoyl-coa (4-) -> H+ + NADH + 3-oxodocosanoyl-coa(4-)  (peroxisome)
   Genes: Hsd17b4 or Ehhadh

918. acetyl-CoA C-acyltransferase (n-C22:0)
   CoA + 3-oxodocosanoyl-coa(4-) -> acetyl-coa + arachidyl coenzyme a  (peroxisome)
   Genes: LOC100754813 or LOC100753943

919. acyl-CoA oxidase (n-C20:0)
   o2 + arachidyl coenzyme a -> hydrogen peroxide + trans-2-icosenoyl-CoA(4-)  (peroxisome)
   Genes: Acox1

920. 3-hydroxyacyl-CoA dehydratase (n-C20:0)
   h2o + trans-2-icosenoyl-CoA(4-) <-> 3-hydroxyeicosanoyl-coa (4-)  (peroxisome)
   Genes: Hsd17b4 or Ehhadh

921. 3-hydroxyacyl-CoA dehydrogenase (n-C20:0)
   NAD+ + 3-hydroxyeicosanoyl-coa (4-) -> H+ + NADH + 3-oxoicosanoyl-coa(4-)  (peroxisome)
   Genes: Hsd17b4 or Ehhadh

922. acetyl-CoA C-acyltransferase (n-C20:0)
   CoA + 3-oxoicosanoyl-coa(4-) -> acetyl-coa + stearoyl-coa (n-c18:0coa)  (peroxisome)
   Genes: LOC100754813 or LOC100753943

923. acyl-CoA oxidase (n-C18:0)
   o2 + stearoyl-coa (n-c18:0coa) -> hydrogen peroxide + trans-octadec-2-enoyl-coa  (peroxisome)
   Genes: Acox1

924. peroxisomal acyl-CoA thioesterase (C18:12)
   h2o + trans-octadec-2-enoyl-coa -> H+ + CoA + elaidate  (peroxisome)
   Genes: Them5 or LOC100773433

925. fatty-acid--CoA ligase (n-C18:13)
   CoA + atp c10h12n5o13p3 + elaidate -> diphosphate + amp c10h12n5o7p + trans-octadec-2-enoyl-coa  (peroxisome)
   Genes: Acsl1 or Acsl3 or Acsl4 or Acsl5 or Acsl6 or Acsbg1 or Acsbg2 or LOC100773414

926. 3-hydroxyacyl-CoA dehydratase (n-C18:0)
   h2o + trans-octadec-2-enoyl-coa <-> 3-hydroxyoctadecanoyl-coa(4-)  (peroxisome)
   Genes: Hsd17b4 or Ehhadh

927. 3-hydroxyacyl-CoA dehydrogenase (n-C18:0)
   NAD+ + 3-hydroxyoctadecanoyl-coa(4-) -> H+ + NADH + 3-oxooctadecanoyl-coa(4-)  (peroxisome)
   Genes: Hsd17b4 or Ehhadh

928. acetyl-CoA C-acyltransferase (n-C18:0)
   CoA + 3-oxooctadecanoyl-coa(4-) -> acetyl-coa + palmitoyl-coa (n-c16:0coa)  (peroxisome)
   Genes: LOC100754813 or LOC100753943

929. acyl-CoA oxidase (n-C16:0)
   o2 + palmitoyl-coa (n-c16:0coa) -> hydrogen peroxide + trans-hexadec-2-enoyl-coa  (peroxisome)
   Genes: Acox1

930. 3-hydroxyacyl-CoA dehydratase (n-C16:0)
   h2o + trans-hexadec-2-enoyl-coa <-> (s)-3-hydroxyhexadecanoyl-coa  (peroxisome)
   Genes: Ehhadh

931. 3-hydroxyacyl-CoA dehydrogenase (n-C16:0)
   NAD+ + (s)-3-hydroxyhexadecanoyl-coa -> H+ + NADH + 3-oxohexadecanoyl-coa  (peroxisome)
   Genes: Hsd17b4 or Ehhadh

932. acetyl-CoA C-acyltransferase (n-C16:0), EC 2.3.1.155, 2.3.1.16, 2.3.1.9
   CoA + 3-oxohexadecanoyl-coa -> acetyl-coa + tetradecanoyl-coa (n-c14:0coa)  (peroxisome)
   Genes: LOC100754813 or LOC100753943

933. acyl-CoA oxidase (n-C14:0)
   o2 + tetradecanoyl-coa (n-c14:0coa) -> hydrogen peroxide + (2e)-tetradecenoyl coenzyme a  (peroxisome)
   Genes: Acox3 or Acox1

934. 3-hydroxyacyl-CoA dehydratase (n-C14:0)
   h2o + (2e)-tetradecenoyl coenzyme a <-> (s)-3-hydroxytetradecanoyl-coa  (peroxisome)
   Genes: Hsd17b4 or Ehhadh

935. 3-hydroxyacyl-CoA dehydrogenase (n-C14:0)
   NAD+ + (s)-3-hydroxytetradecanoyl-coa -> H+ + NADH + 3-oxotetradecanoyl-coa  (peroxisome)
   Genes: Hsd17b4 or Ehhadh

936. acetyl-CoA C-acyltransferase (n-C14:0), EC 2.3.1.16, 2.3.1.9
   CoA + 3-oxotetradecanoyl-coa -> acetyl-coa + dodecanoyl-coa (n-c12:0coa)  (peroxisome)
   Genes: LOC100754813 or LOC100753943

937. acyl-CoA oxidase (n-C12:0)
   o2 + dodecanoyl-coa (n-c12:0coa) -> hydrogen peroxide + trans-dodec-2-enoyl-coa  (peroxisome)
   Genes: Acox3 or Acox1

938. peroxisomal acyl-CoA thioesterase (C14:0)
   h2o + tetradecanoyl-coa (n-c14:0coa) -> H+ + CoA + tetradecanoate (n-c14:0)  (peroxisome)
   Genes: Them5 or LOC100773433

939. fatty-acid--CoA ligase (n-C14:0)
   CoA + atp c10h12n5o13p3 + tetradecanoate (n-c14:0) -> diphosphate + amp c10h12n5o7p + tetradecanoyl-coa (n-c14:0coa)  (peroxisome)
   Genes: Acsl3

940. peroxisomal acyl-CoA thioesterase (C16:0), EC 3.1.2.2, 3.1.2.22
   h2o + palmitoyl-coa (n-c16:0coa) -> H+ + CoA + hexadecanoate (n-c16:0)  (peroxisome)
   Genes: LOC100761464 or LOC100772859 or LOC100773723 or LOC100753522 or LOC100753222 or Ppt1 or Ppt2

941. fatty-acid--CoA ligase (n-C16:0)
   CoA + atp c10h12n5o13p3 + hexadecanoate (n-c16:0) -> diphosphate + amp c10h12n5o7p + palmitoyl-coa (n-c16:0coa)  (peroxisome)
   Genes: Acsl1 or Acsl3 or Acsbg1 or Acsl4 or Acsl6 or LOC100772169 or Acsbg2 or Acsl5 or LOC100773414 or Slc27a3

942. peroxisomal acyl-CoA thioesterase (C18:0)
   h2o + stearoyl-coa (n-c18:0coa) -> H+ + CoA + octadecanoate (n-c18:0)  (peroxisome)
   Genes: LOC100761464 or LOC100772859 or LOC100773723 or LOC100753522 or LOC100773433 or Baat

943. fatty-acid--CoA ligase (n-C18:0)
   CoA + atp c10h12n5o13p3 + octadecanoate (n-c18:0) -> diphosphate + amp c10h12n5o7p + stearoyl-coa (n-c18:0coa)  (peroxisome)
   Genes: Acsl1 or Acsl3 or Acsl4 or Acsl5 or Acsl6 or Acsbg1 or Acsbg2 or LOC100773414

944. peroxisomal acyl-CoA thioesterase (C20:0)
   h2o + arachidyl coenzyme a -> H+ + CoA + arachidate  (peroxisome)
   Genes: LOC100761464 or LOC100772859 or LOC100773723 or LOC100753522 or Ppt1 or LOC100773433

945. fatty-acid--CoA ligase (n-C20:0)
   CoA + atp c10h12n5o13p3 + arachidate -> diphosphate + amp c10h12n5o7p + arachidyl coenzyme a  (peroxisome)
   Genes: Acsl1 or Acsl3 or Acsl4 or Acsl5 or Acsl6 or Acsbg2 or LOC100773414

946. peroxisomal acyl-CoA thioesterase (C22:0)
   h2o + docosanoyl coenzyme a -> H+ + CoA + behenate, docosanoate  (peroxisome)
   Genes: LOC100761464 or LOC100772859 or LOC100773723 or LOC100753522 or LOC100773433 or Baat

947. fatty-acid--CoA ligase (n-C22:0)
   CoA + atp c10h12n5o13p3 + behenate, docosanoate -> diphosphate + amp c10h12n5o7p + docosanoyl coenzyme a  (peroxisome)
   Genes: Acsl1 or Acsl3 or Slc27a2 or Slc27a2 or Acsl4 or Acsl6 or LOC100772169 or Acsbg2 or Acsl5 or LOC100773414

948. acyl-coenzyme A thioesterase (n-C18:1CoA)
   h2o + 9-octadecenoyl-coa; cis-9-octadecenoyl-coa -> H+ + CoA + octadecenoate (n-c18:1)  (cytosol)
   Genes: Acot7 or Acot11 or Acot13 or Acot12 or Them4

949. C181 fatty acid activation
   atp c10h12n5o13p3 + CoA + octadecenoate (n-c18:1) -> amp c10h12n5o7p + diphosphate + octadecenoyl-coa (n-c18:1coa)  (cytosol)
   Genes: Acsl1 or Acsl3 or Acsbg1 or Acsl4 or Acsl6 or LOC100772169 or Acsbg2 or Acsl5 or LOC100773414 or Slc27a3

950. mitochondrial acyl-CoA thioesterase (C18:1)
   h2o + 9-octadecenoyl-coa; cis-9-octadecenoyl-coa -> CoA + H+ + octadecenoate (n-c18:1); cis-9-octadecenoate  (mitochondrion)
   Genes: Acot7 or Acot11 or Acot13 or Them4 or Them5

951. Beta oxidation of fatty acid
   c8:1fatty acyl-carnitine, derived from c18:4 [peroxisome] -> c8:1fatty acyl-carnitine, derived from c18:4 [cytosol]

952. Beta oxidation of fatty acid
   c8:1fatty acyl-carnitine, derived from c18:4 [cytosol] -> c8:1fatty acyl-carnitine, derived from c18:4 [mitochondrion]
   Genes: Slc25a20

953. carnitine O-acetyltransferase, endolasmic reticulum, EC 2.3.1.7
   acetyl-coa + l-carnitine <-> CoA + o acetylcarnitine c9h17no4  (endoplasmic reticulum)
   Genes: Crat

954. carnitine O-aceyltransferase, mitochondrial, EC 2.3.1.7
   CoA + o acetylcarnitine c9h17no4 -> acetyl-coa + l-carnitine  (mitochondrion)
   Genes: Crat

955. 2,6 dimethylheptanoyl crn transport
   2,6 dimethylheptanoyl carnitine [cytosol] -> 2,6 dimethylheptanoyl carnitine [mitochondrion]
   Genes: Slc25a20

956. carnitine fatty-acyl transferase (2,6 dimethylheptanoly carnitine)
   CoA + 2,6 dimethylheptanoyl carnitine -> l-carnitine + 2,6 dimethylheptanoyl-coa  (mitochondrion)
   Genes: Cpt2

957. fatty-acid--CoA ligase (n-C18:12)
   CoA + atp c10h12n5o13p3 + trans-vaccenate -> diphosphate + amp c10h12n5o7p + cis-vaccenoyl CoA  (peroxisome)
   Genes: Acsl1 or Acsl3 or Acsl4 or Acsl5 or Acsl6 or Acsbg1 or Acsbg2 or LOC100773414

958. Acyl Coenzyme A Oxidase
   o2 + cis-vaccenoyl CoA -> hydrogen peroxide + (2E,9Z)-octadecadienoyl-CoA(4-)  (peroxisome)
   Genes: Acox3 or Acox1

959. fatty-acid--CoA ligase (n-C20:4)
   CoA + atp c10h12n5o13p3 + arachidonic acid -> diphosphate + amp c10h12n5o7p + c20:4-coa  (peroxisome)
   Genes: Acsl1 or Acsl5 or Acsl6

960. fatty-acid--CoA ligase (n-C20:5)
   CoA + atp c10h12n5o13p3 + 5,8,11,14,17-eicosapentenoic acid -> diphosphate + amp c10h12n5o7p + timnodonyl coenzyme a  (peroxisome)
   Genes: Acsl1 or Acsl3 or Acsl4 or Acsl6 or Acsbg1 or Acsbg2 or LOC100773414